946 (emmaatlls/git_repository_emma): Alternate Carbon and Nitrogen source, Ectoine Metabolism
Organism: an organism or community that the file does not name
3 reactions and 3 genes.
The model file names no subsystems; reactions are grouped by the subsystem or pathway that their identifiers have in BiGG, VMH, KEGG or MetaCyc, so a group may be only a fragment of its pathway.

1. Ectoine hydrolase
   L Ectoine + H2O => N alpha AcetylL 2 4 diaminobutyrate  (cytosol)
   Genes: DJGOON_00042

2. N acetyl diamonbutyric acid acylase
   N alpha AcetylL 2 4 diaminobutyrate + H2O => L-2,4-Diaminobutanoate + Acetate + H+  (cytosol)
   Genes: DJGOON_02305

3. DABA aminotransferase
   L-2,4-Diaminobutanoate + 2-Oxoglutarate + H+ <=> L-Aspartate 4-semialdehyde + L-Glutamate  (cytosol)
   Genes: DJGOON_01719

Genes: DJGOON_02305, DJGOON_01719, DJGOON_00042